1496.2543.PATRIC.KEGGprot.bhi (csbl/cdifficile_diet_interactions): Biosynthesis of unsaturated fatty acids
Organism: an organism or community that the file does not name
11 reactions and 5 genes.
The model file names no subsystems; reactions are grouped by the subsystem or pathway that their identifiers have in BiGG, VMH, KEGG or MetaCyc, so a group may be only a fragment of its pathway.
Identifiers like bhy:BHWA1_00910 are KEGG genes, often of other species, which seem to stand in for this genome's matching genes.

- 3-Oxostearoyl-CoA + NADPH + H+ ⇌ 3-Hydroxystearoyl-CoA + NADP in the cytosol. rxn07573 (EC 1.1.1.-), encoded by bhy:BHWA1_00910 or dwd:DSCW_59070 or cdc:CD196_1042 or cdc:CD196_2416.
- (5Z,8Z,11Z,14Z,17Z)-Icosapentaenoyl-CoA + H2O → Eicosapentaenoic acid + CoA + H+ in the cytosol. rxn11714 (EC 3.1.2.2), encoded by rst:ATY39_10555.
- 8,11,14-Icosatrienoyl-CoA + H2O → 8,11,14-Icosatrienoate + CoA + H+ in the cytosol. rxn11717 (EC 3.1.2.2), encoded by rst:ATY39_10555.
- Icosanoyl-CoA + H2O → Arachidic acid + CoA + H+ in the cytosol. Arachidoyl-Coa Hydrolase (EC 3.1.2.2), encoded by rst:ATY39_10555.
- Oleoyl-CoA + H2O → Oleate + CoA + H+ in the cytosol. Oleoyl-CoA hydrolase (EC 3.1.2.-, 3.1.2.2), encoded by rst:ATY39_10555.
- alpha-Linolenoyl-CoA + H2O → Linolenate + CoA + H+ in the cytosol. rxn11713 (EC 3.1.2.2), encoded by rst:ATY39_10555.
- strcoa + H2O → ocdca + CoA + H+ in the cytosol. Stearoyl-CoA hydrolase (EC 3.1.2.2), encoded by rst:ATY39_10555.
- (4Z,7Z,10Z,13Z,16Z,19Z)-Docosahexaenoyl-CoA + H2O → Docosahexaenoic acid + CoA + H+ in the cytosol. rxn11715 (EC 3.1.2.2), encoded by rst:ATY39_10555.
- Linoleoyl-CoA + H2O → Linoleate + CoA + H+ in the cytosol. LINOLEOYL-RXN (EC 3.1.2.-, 3.1.2.2), encoded by rst:ATY39_10555.
- gamma-Linolenoyl-CoA + H2O → Gamolenic acid + CoA + H+ in the cytosol. rxn11716 (EC 3.1.2.2), encoded by rst:ATY39_10555.
- Arachidonyl-CoA + H2O → Arachidonate + CoA + H+ in the cytosol. R08183 (EC 3.1.2.2), encoded by rst:ATY39_10555.